Pyruvate metabolism in Acidipropionibacterium acidipropionici CGMCC 1 2230
Subsystem of EMBL GEMs Acidipropionibacterium acidipropionici CGMCC 1 2230, a genome-scale metabolic model of Acidipropionibacterium acidipropionici CGMCC 1 2230. It holds 11 reactions and 12 genes.
The model file names no subsystems; reactions are grouped by the subsystem or pathway that their identifiers have in BiGG, VMH, KEGG or MetaCyc, so a group may be only a fragment of its pathway.

1. Acetyl-CoA synthetase (ACS), EC 6.2.1.1
   Acetate + ATP + CoA => Acetyl-CoA + AMP + Diphosphate  (cytosol)
   Genes: acs [WP_015070119_1] or acs [WP_028701767_1]

2. Phosphotransacetylase (PTAr), EC 2.3.1.8
   Acetyl-CoA + Phosphate <=> Acetyl phosphate + CoA  (cytosol)

3. Succinyl-CoA:acetate CoA transferase (SUCOAACTr), EC 2.8.3.18
   Acetate + Succinyl-CoA <=> Acetyl-CoA + Succinate  (cytosol)
   Genes: ASQ49_RS01305 [WP_028700315_1]

4. Aldose reductase (acetol) (ALR3)
   Acetol + H+ + NADPH => (S)-Propane-1,2-diol + NADP+  (cytosol)

5. D-Lactaldehyde NAD+ oxidoreductase (glutathione-formylating) (LALDO)
   Reduced glutathione + D-Lactaldehyde + NAD+ <=> H+ + (R)-S-Lactoylglutathione + NADH  (cytosol)
   Genes: ASQ49_RS01220 [WP_015069464_1] or WP_036936134.1

6. Oxaloacetate decarboxylase (OAADC), EC 4.1.1.3
   H+ + Oxaloacetate => CO2 + Pyruvate  (cytosol)
   Genes: ASQ49_RS00825 [WP_015069548_1] or WP_081583454.1

7. Pyruvate flavodoxin oxidoreductase (PFOR), EC 1.2.7.-, 1.2.7.1
   CoA + H+ + Pyruvate + Flavodoxin (oxidized) - obsolete => Acetyl-CoA + CO2 + Flavodoxin (reduced) - obsolete  (cytosol)
   Genes: ASQ49_RS07420 [WP_015071600_1] and ASQ49_RS04960 [WP_081685417_1]

8. Pyruvate synthase (POR5)
   CoA + 2 Flavodoxin semi oxidized + Pyruvate => Acetyl-CoA + CO2 + 2 Flavodoxin reduced + H+  (cytosol)
   Genes: nifJ [WP_028700498_1]

9. Pyruvate decarboxylase (PYRDC), EC 4.1.1.1
   H+ + Pyruvate => Acetaldehyde + CO2  (cytosol)
   Genes: WP_036936134.1

10. Alcohol dehydrogenase  reverse rxn  acetaldehyde   ethanol (ALCD2ir), EC 1.1.1.71
   Acetaldehyde + H+ + NADH => Ethanol + NAD+  (cytosol)
   Genes: ASQ49_RS01220 [WP_015069464_1] or ASQ49_RS01395 [WP_028700327_1]

11. Alcohol dehydrogenase (ethanol) (ALCD2x), EC 1.1.1.71
   Ethanol + NAD+ <=> Acetaldehyde + H+ + NADH  (cytosol)
   Genes: ASQ49_RS03605 [WP_015069063_1] or ASQ49_RS02145 [WP_015069293_1] or ASQ49_RS01220 [WP_015069464_1] or ASQ49_RS01395 [WP_028700327_1] or WP_036936134.1

Genes: acs, ASQ49_RS01220, ASQ49_RS01395, ASQ49_RS03605, ASQ49_RS02145, WP_036936134.1, ASQ49_RS00825, WP_081583454.1, ASQ49_RS07420, ASQ49_RS04960, nifJ, ASQ49_RS01305